Pathway: Propanoate metabolism - Burkholderia mallei ATCC 23344
KEGG pathway bma00640
Organism: Burkholderia mallei ATCC 23344 (Prokaryotes > Bacteria > Betaproteobacteria > Burkholderia)
Projected from a reference pathway through KEGG orthologs, so not all of it need apply to this organism.
Class: Metabolism > Carbohydrate metabolism

Methylcitrate cycle (module M00982, complete in this genome):
1. Oxaloacetate + Propanoyl-CoA <=> 2-Methylcitrate. 2-Methylcitrate + CoA <=> Propanoyl-CoA + Oxaloacetate + H2O (R00931, EC 2.3.3.5). Catalysed by 2-methylcitrate synthase: BMAA1869.
2. 2-Methylcitrate => 2-Methyl-trans-aconitate. 2-Methylcitrate <=> 2-Methyl-trans-aconitate + H2O (R11263, EC 4.2.1.117). Catalysed by 2-methylcitrate dehydratase (2-methyl-trans-aconitate forming): acnM (BMAA1868).
3. 2-Methyl-trans-aconitate <=> (Z)-But-2-ene-1,2,3-tricarboxylate (R11264, EC 5.3.3.-). Catalysed by 2-methylaconitate isomerase: BMAA1867.
Alternative to steps 2-3: 2-Methylcitrate => (Z)-But-2-ene-1,2,3-tricarboxylate. 2-Methylcitrate <=> (Z)-But-2-ene-1,2,3-tricarboxylate + H2O (R04424, EC 4.2.1.79). Catalysed by 2-methylcitrate dehydratase: prpD (BMAA1754), BMAA1953.
4. (Z)-But-2-ene-1,2,3-tricarboxylate <=> (2S,3R)-3-Hydroxybutane-1,2,3-tricarboxylate. (2S,3R)-3-Hydroxybutane-1,2,3-tricarboxylate <=> (Z)-But-2-ene-1,2,3-tricarboxylate + H2O (R04425, EC 4.2.1.99). Catalysed by aconitate hydratase A / 2-methylisocitrate dehydratase: acnA (BMAA1755).
5. (2S,3R)-3-Hydroxybutane-1,2,3-tricarboxylate <=> Succinate. (2S,3R)-3-Hydroxybutane-1,2,3-tricarboxylate <=> Pyruvate + Succinate (R00409, EC 4.1.3.30). Catalysed by isocitrate/methylisocitrate lyase: aceA (BMA1586); methylisocitrate lyase: prpB (BMAA1870).
6. Succinate => Fumarate. Quinone + Succinate <=> Hydroquinone + Fumarate (R02164, EC 1.3.5.1). Catalysed by succinate dehydrogenase flavoprotein subunit: sdhA (BMAA1747); succinate dehydrogenase iron-sulfur subunit: sdhB-1 (BMAA1746), sdhB-2 (BMAA1998); succinate dehydrogenase cytochrome b subunit: sdhC (BMAA1749); succinate dehydrogenase membrane anchor subunit: sdhD (BMAA1748).
7. Fumarate => (S)-Malate. (S)-Malate <=> Fumarate + H2O (R01082, EC 4.2.1.2). Catalysed by fumarate hydratase, class I: BMAA1797; fumarate hydratase, class II: fumC (BMA0493).
8. (S)-Malate => Oxaloacetate. (S)-Malate + NAD+ <=> Oxaloacetate + NADH + H+ (R00342, EC 1.1.1.37). Catalysed by malate dehydrogenase: mdh (BMAA1751).

Further reactions:
Propenoyl-CoA <=> 3-Hydroxypropionyl-CoA. 3-Hydroxypropionyl-CoA <=> Propenoyl-CoA + H2O (R03045, EC 4.2.1.17). Catalysed by enoyl-CoA hydratase: BMAA0544.
3-Oxopropanoate => Acetyl-CoA. 3-Oxopropanoate + CoA + NAD+ <=> Acetyl-CoA + CO2 + NADH + H+ (R00705, EC 1.2.1.18, 1.2.1.27). Catalysed by malonate-semialdehyde dehydrogenase (acetylating) / methylmalonate-semialdehyde dehydrogenase: mmsA-1 (BMA2931), mmsA-2 (BMAA1379).
3-Oxopropanoate => Acetyl-CoA. 3-Oxopropanoate + CoA + NADP+ <=> Acetyl-CoA + CO2 + NADPH + H+ (R00706, EC 1.2.1.18). Catalysed by malonate-semialdehyde dehydrogenase (acetylating) / methylmalonate-semialdehyde dehydrogenase: mmsA-1, mmsA-2.
Propanoyl-CoA <=> Propionyladenylate. Propionyladenylate + CoA <=> AMP + Propanoyl-CoA (R00926, EC 6.2.1.1). Catalysed by acetyl-CoA synthetase: acsA (BMA0802), acs (BMAA1794).
Propionyladenylate <=> Propanoate. ATP + Propanoate <=> Diphosphate + Propionyladenylate (R01354, EC 6.2.1.1). Catalysed by acetyl-CoA synthetase: acsA, acs.
Propanoyl phosphate <=> Propanoyl-CoA. Propanoyl-CoA + Orthophosphate <=> Propanoyl phosphate + CoA (R00921, EC 2.3.1.8). Catalysed by phosphate acetyltransferase: BMAA0121.
Thiamin diphosphate + 2-Oxobutanoate => 2-(alpha-Hydroxypropyl)thiamine diphosphate. 2-Oxobutanoate + Thiamin diphosphate <=> 2-(alpha-Hydroxypropyl)thiamine diphosphate + CO2 (R10996, EC 1.2.4.4). Catalysed by 2-oxoisovalerate dehydrogenase E1 component subunit alpha: BMAA2013; 2-oxoisovalerate dehydrogenase E1 component subunit beta: BMAA2012.
2-(alpha-Hydroxypropyl)thiamine diphosphate + Enzyme N6-(lipoyl)lysine <=> Enzyme N6-(S-propyldihydrolipoyl)lysine + Thiamin diphosphate (R10997, EC 1.2.4.4). Catalysed by 2-oxoisovalerate dehydrogenase E1 component subunit alpha: BMAA2013; 2-oxoisovalerate dehydrogenase E1 component subunit beta: BMAA2012.
Enzyme N6-(S-propyldihydrolipoyl)lysine => Enzyme N6-(dihydrolipoyl)lysine + Propanoyl-CoA. Propanoyl-CoA + Enzyme N6-(dihydrolipoyl)lysine <=> CoA + Enzyme N6-(S-propyldihydrolipoyl)lysine (R10998, EC 2.3.1.168). Catalysed by 2-oxoisovalerate dehydrogenase E2 component (dihydrolipoyl transacylase): BMAA2011.
Enzyme N6-(dihydrolipoyl)lysine => Enzyme N6-(lipoyl)lysine. Enzyme N6-(dihydrolipoyl)lysine + NAD+ <=> Enzyme N6-(lipoyl)lysine + NADH + H+ (R07618, EC 1.8.1.4). Catalysed by dihydrolipoyl dehydrogenase: BMA1050, lpdA (BMA1719), BMAA2010.
Propanoate <=> Propanoyl phosphate. ATP + Propanoate <=> ADP + Propanoyl phosphate (R01353, EC 2.7.2.1). Catalysed by acetate kinase: ackA (BMAA0120).
3-Oxopropanoate <=> beta-Alanine. L-Alanine + 3-Oxopropanoate <=> Pyruvate + beta-Alanine (R00907, EC 2.6.1.18). Catalysed by beta-alanine--pyruvate transaminase: BMA2175, BMAA1380.
beta-Alanine <=> 3-Oxopropanoate. beta-Alanine + 2-Oxoglutarate <=> 3-Oxopropanoate + L-Glutamate (R00908, EC 2.6.1.19). Catalysed by 4-aminobutyrate aminotransferase: gabT (BMAA1480).
Acetyl-CoA => Malonyl-CoA. ATP + Acetyl-CoA + HCO3- <=> ADP + Orthophosphate + Malonyl-CoA (R00742, EC 6.4.1.2). Catalysed by acetyl-CoA carboxylase, biotin carboxylase subunit: accC (BMA2502), BMAA1882; acetyl-CoA carboxylase carboxyl transferase subunit alpha: accA (BMA1654); acetyl-CoA carboxylase carboxyl transferase subunit beta: accD (BMAA1718); acetyl-CoA carboxylase biotin carboxyl carrier protein: accB (BMA2501), BMAA1881.
(S)-Methylmalonate semialdehyde => Propanoyl-CoA. (S)-Methylmalonate semialdehyde + CoA + NAD+ <=> Propanoyl-CoA + CO2 + NADH + H+ (R00935, EC 1.2.1.27). Catalysed by malonate-semialdehyde dehydrogenase (acetylating) / methylmalonate-semialdehyde dehydrogenase: mmsA-1, mmsA-2.
Succinate <=> Succinyl-CoA. ATP + Succinate + CoA <=> ADP + Orthophosphate + Succinyl-CoA (R00405, EC 6.2.1.5). Catalysed by succinyl-CoA synthetase alpha subunit: sucD (BMA0276); succinyl-CoA synthetase beta subunit: sucC (BMA0275).
Glycerone phosphate => Methylglyoxal. Glycerone phosphate <=> Methylglyoxal + Orthophosphate (R01016, EC 4.2.3.3). Catalysed by methylglyoxal synthase: mgsA (BMA1881).
Methylglyoxal => Hydroxyacetone. Methylglyoxal + NADPH + H+ <=> Hydroxyacetone + NADP+ (R02528, EC 1.1.1.-). Catalysed by NADP-dependent alcohol dehydrogenase: BMAA1107.

Modules complete in this genome:
Methylcitrate cycle (M00982)
